Nitrogen metabolism in Eubacterium ventriosum ATCC 27560
Subsystem of . (ModelSEED/MicrobiomeNotebooks), a genome-scale metabolic model of Eubacterium ventriosum ATCC 27560. It holds 4 reactions and 1 gene.
The model file names no subsystems; reactions are grouped by the subsystem or pathway that their identifiers have in BiGG, VMH, KEGG or MetaCyc, so a group may be only a fragment of its pathway.

1. ammonia:NAD+ oxidoreductase, EC 1.7.1.10, 1.7.99.1
   H2O + NAD + NH3 <=> NADH + 2 H+ + Hydroxylamine  (cytosol)
   Genes: KGLJGB_11740

2. carbamate hydro-lyase, EC 3.5.1.110, 4.2.1.104
   2 H+ + Carbamate => CO2 + NH3  (cytosol)

3. ammonia:ferricytochrome-c oxidoreductase, EC 1.7.2.2
   6 Cytochrome c3+ + 2 H2O + NH3 => 6 Cytochrome c2+ + 8 H+ + Nitrite  (cytosol)

4. ammonium-hydroxide:NADP+ oxidoreductase, EC 1.6.6.-, 1.7.1.15, 1.7.1.4
   Nitrite + 3 NADH + 5 H+ => 2 H2O + 3 NAD + NH3  (cytosol)